Organism: Mus musculus
Category: Metabolic
Propagated by homology from PW037068

Description
A triglyceride (TG, triacylglycerol, TAG, or triacylglyceride) is an ester derived from glycerol and three fatty acids. Triglycerides are the main constituents of body fat in humans and other animals, as well as vegetable fat. They are also present in the blood to enable the bidirectional transference of adipose fat and blood glucose from the liver, and are a major component of human skin oils. (Wikipedia) De novo biosynthesis of triglycerides is also known as the phosphatidic acid pathway, and it is mainly associated with the liver and adipose tissue. All membrane-localized enzymes are coloured dark green in the image. First, dihydroxyacetone phosphate (or glycerone phosphate) from glycolysis is used by the cytosolic enzyme glycerol-3-phosphate dehydrogenase [NAD(+)] to synthesize sn-glycerol 3-phosphate. Second, the mitochondrial outer membrane enzyme glycerol-3-phosphate acyltransferase esterifies an acyl-group to the sn-1 position of sn-glycerol 3-phosphate to form 1-acyl-sn-glycerol 3-phosphate (lysophosphatidic acid or LPA). The next three steps are localized to the endoplasmic reticulum membrane. The enzyme 1-acyl-sn-glycerol-3-phosphate acyltransferase converts LPA into phosphatidic acid (1,2-diacyl-sn-glycerol 3-phosphate) by esterifying an acyl-group to the sn-2 position of the glycerol backbone. Next, magnesium-dependent phosphatidate phosphatase catalyzes the conversion of phosphatidic acid into diacylglycerol. Last, the enzyme diacylglycerol O-acyltransferase synthesizes triacylglycerol from diacylglycerol and a fatty acyl-CoA.

Proteins
Glycerol-3-phosphate dehydrogenase [NAD(+)], cytoplasmic (Gpd1, P13707); Glycerol-3-phosphate dehydrogenase [NAD(+)], cytoplasmic (Gpd1, Q5DTS5); Glycerol-3-phosphate acyltransferase; 1-acyl-sn-glycerol-3-phosphate acyltransferase

Genes in the diagram
Gpam, Agpat1, Lpin1, Dgat1

Metabolites
Coenzyme A; DG(22:0/18:3(6Z,9Z,12Z)/0:0); Dihomo-γ-Linolenoyl-CoA; Dihydroxyacetone phosphate; Docosanoyl-CoA; Glycerol 3-phosphate; Hydrogen Ion; LysoPA(22:0/0:0); NAD; NADH; PA(22:0/18:3(6Z,9Z,12Z)); Phosphate; TG(22:0/18:3(6Z,9Z,12Z)/20:3(8Z,11Z,14Z)); Water; γ-Linolenoyl-CoA

Reactions among these elements
1. Dihydroxyacetone phosphate + NADH => Glycerol 3-phosphate + NAD; enzyme: Glycerol-3-phosphate dehydrogenase [NAD(+)], cytoplasmic (Gpd1)
2. Docosanoyl-CoA + Glycerol 3-phosphate => Coenzyme A + LysoPA(22:0/0:0); enzyme: Glycerol-3-phosphate acyltransferase (Gpam)
3. LysoPA(22:0/0:0) + γ-Linolenoyl-CoA => Coenzyme A + PA(22:0/18:3(6Z,9Z,12Z)); enzyme: 1-Acyl-sn-glycerol-3-phosphate acyltransferase
4. PA(22:0/18:3(6Z,9Z,12Z)) + Water => DG(22:0/18:3(6Z,9Z,12Z)/0:0) + Phosphate; enzyme: Phosphatidate phosphatase
5. DG(22:0/18:3(6Z,9Z,12Z)/0:0) + Dihomo-γ-Linolenoyl-CoA => TG(22:0/18:3(6Z,9Z,12Z)/20:3(8Z,11Z,14Z)) + Coenzyme A; enzyme: Diacylglycerol O-acyltransferase

Pathway: De Novo Triacylglycerol Biosynthesis TG(22:0/18:3(6Z,9Z,12Z)/20:3(8Z,11Z,14Z)) (PW143734)